Histidine metabolism in Actinomyces israelii DSM 43320
Subsystem of EMBL GEMs Actinomyces israelii DSM 43320, a genome-scale metabolic model of Actinomyces israelii DSM 43320. It holds 11 reactions and 11 genes.
The model file names no subsystems; reactions are grouped by the subsystem or pathway that their identifiers have in BiGG, VMH, KEGG or MetaCyc, so a group may be only a fragment of its pathway.

1. Allantoate amidinohydrolase  reversible (ALLTAHr), EC 3.5.3.4
   Allantoate + H2O <=> (-)-Ureidoglycolate + Urea  (cytosol)

2. Phosphoribosylpyrophosphate synthetase (PRPPS), EC 2.7.6.1
   ATP + Alpha-D-Ribose 5-phosphate <=> AMP + H+ + 5-Phospho-alpha-D-ribose 1-diphosphate  (cytosol)
   Genes: WP_043563021.1

3. ATP phosphoribosyltransferase (ATPPRT), EC 2.4.2.17
   ATP + 5-Phospho-alpha-D-ribose 1-diphosphate => Diphosphate + 1-(5-Phosphoribosyl)-ATP  (cytosol)
   Genes: WP_043559560.1

4. Phosphoribosyl-ATP pyrophosphatase (PRATPP), EC 3.6.1.31
   H2O + 1-(5-Phosphoribosyl)-ATP => H+ + Diphosphate + 1-(5-Phosphoribosyl)-AMP  (cytosol)
   Genes: WP_043559559.1

5. Phosphoribosyl-AMP cyclohydrolase (PRAMPC), EC 3.5.4.19
   H2O + 1-(5-Phosphoribosyl)-AMP => 1-(5-Phosphoribosyl)-5-[(5-phosphoribosylamino)methylideneamino]imidazole-4-carboxamide  (cytosol)
   Genes: WP_043558003.1

6. 1-(5-phosphoribosyl)-5-[(5-phosphoribosylamino)methylideneamino)imidazole-4-carboxamide isomerase (PRMICI), EC 5.3.1.16
   1-(5-Phosphoribosyl)-5-[(5-phosphoribosylamino)methylideneamino]imidazole-4-carboxamide <=> 5-[(5-phospho-1-deoxyribulos-1-ylamino)methylideneamino]-1-(5-phosphoribosyl)imidazole-4-carboxamide  (cytosol)
   Genes: WP_043562790.1

7. Imidazole-glycerol-3-phosphate synthase (IG3PS), EC 4.1.3.-
   L-Glutamine + 5-[(5-phospho-1-deoxyribulos-1-ylamino)methylideneamino]-1-(5-phosphoribosyl)imidazole-4-carboxamide => 5-Amino-1-(5-Phospho-D-ribosyl)imidazole-4-carboxamide + D-erythro-1-(Imidazol-4-yl)glycerol 3-phosphate + L-Glutamate + H+  (cytosol)
   Genes: WP_043558009.1

8. Imidazoleglycerol-phosphate dehydratase (IGPDH), EC 4.2.1.19
   D-erythro-1-(Imidazol-4-yl)glycerol 3-phosphate => H2O + 3-(Imidazol-4-yl)-2-oxopropyl phosphate  (cytosol)
   Genes: WP_043562798.1

9. Histidinol-phosphate transaminase (HSTPT), EC 2.6.1.9
   L-Glutamate + 3-(Imidazol-4-yl)-2-oxopropyl phosphate => 2-Oxoglutarate + L-Histidinol phosphate  (cytosol)
   Genes: WP_043563238.1 or WP_084682544.1

10. Histidinol-phosphatase (HISTP), EC 3.1.3.15
   H2O + L-Histidinol phosphate => L-Histidinol + Phosphate  (cytosol)
   Genes: WP_084682460.1

11. Histidinol dehydrogenase (HISTD), EC 1.1.1.23
   H2O + L-Histidinol + 2 NAD+ => 3 H+ + L-Histidine + 2 NADH  (cytosol)
   Genes: WP_043558424.1

Genes: WP_043559560.1, WP_043558424.1, WP_084682460.1, WP_043563238.1, WP_084682544.1, WP_043558009.1, WP_043562798.1, WP_043558003.1, WP_043559559.1, WP_043562790.1, WP_043563021.1